EMBL GEMs Lactobacillus pontis DSM 8475: Aromatic Compounds Degradation, B Ketoadipate pathway
Organism: Lactobacillus pontis DSM 8475
5 reactions and 2 genes.
The model file names no subsystems; reactions are grouped by the subsystem or pathway that their identifiers have in BiGG, VMH, KEGG or MetaCyc, so a group may be only a fragment of its pathway.

reaction | equation | compartment | EC | gene rule | PMID
Catechol 1,2-dioxygenase; | O2 + Catechol => 2 H+ + Cis,cis-Muconate | cytosol | 1.13.11.1 | - | -
Muconate cycloisomerase | H+ + Cis,cis-Muconate <=> Mucolactone | cytosol | 5.5.1.1 | LP475_RS00355 | -
Mucolactone isomerase | Mucolactone <=> 5-Oxo-4,5-dihydrofuran-2-acetate | cytosol | 5.3.3.4 | - | -
3-oxoadipate enol-lactone hydrolase | H2O + 5-Oxo-4,5-dihydrofuran-2-acetate => H+ + 3-Oxoadipate | cytosol | 3.1.1.24 | pepI | -
3-oxoadipate CoA-transferase | Succinyl-CoA + 3-Oxoadipate => 3-Oxoadipyl-CoA + Succinate | cytosol | 2.8.3.6 | - | -